Pathway: Metabolic pathways - Aliarcobacter trophiarum (part 5 of 5)
KEGG pathway atp01100
Organism: Aliarcobacter trophiarum (Prokaryotes > Bacteria > Campylobacterota > Aliarcobacter)
Projected from a reference pathway through KEGG orthologs, so not all of it need apply to this organism.

[Further reactions]
- 1-(5'-Phosphoribosyl)-5-amino-4-imidazolecarboxamide <=> 5-Amino-4-imidazolecarboxyamide. 1-(5'-Phosphoribosyl)-5-amino-4-imidazolecarboxamide + Diphosphate <=> 5-Amino-4-imidazolecarboxyamide + 5-Phospho-alpha-D-ribose 1-diphosphate (R04378, EC 2.4.2.7). Catalysed by adenine phosphoribosyltransferase: apt.
- Dimethylallyl diphosphate <=> tRNA containing 6-isopentenyladenosine. Dimethylallyl diphosphate + tRNA adenine <=> Diphosphate + tRNA containing 6-isopentenyladenosine (R01122, EC 2.5.1.75). Catalysed by tRNA dimethylallyltransferase: miaA (ATR_0067).
- D-Fructose 1-phosphate <=> Glycerone phosphate. D-Fructose 1-phosphate <=> Glycerone phosphate + D-Glyceraldehyde (R02568, EC 4.1.2.13). Catalysed by fructose-bisphosphate aldolase, class II: fbaA.
- CTP <=> CMP. CTP + H2O <=> CMP + Diphosphate (R00515, EC 3.6.1.-). Catalysed by nucleoside triphosphate pyrophosphatase: maf (ATR_0269).
- CMP <=> Cytidine. CMP + H2O <=> Cytidine + Orthophosphate (R00511, EC 3.1.3.5). Catalysed by 5'/3'-nucleotidase: umpG.
- Cytidine <=> Cytosine. Cytidine + Orthophosphate <=> Cytosine + alpha-D-Ribose 1-phosphate (R02296, EC 2.4.2.2). Catalysed by purine/pyrimidine-nucleoside phosphorylase: ATR_1306, ATR_1345.
- dUDP <=> dUMP. ATP + dUMP <=> ADP + dUDP (R02098, EC 2.7.4.9). Catalysed by dTMP kinase: tmk.
- dUMP <=> dCMP. dCMP + H2O <=> dUMP + Ammonia (R01663, EC 3.5.4.12). Catalysed by dCMP deaminase: ATR_0050.
- dUTP <=> UTP. UTP + Formate <=> dUTP + CO2 + H2O (R11635, EC 1.1.98.6). Catalysed by ribonucleoside-triphosphate reductase (formate): nrdD2.
- CTP <=> dCTP. CTP + Formate <=> dCTP + CO2 + H2O (R11636, EC 1.1.98.6). Catalysed by ribonucleoside-triphosphate reductase (formate): nrdD2.
- L-Serine <=> 5,10-Methylenetetrahydromethanopterin. L-Serine + 5,6,7,8-Tetrahydromethanopterin <=> 5,10-Methylenetetrahydromethanopterin + Glycine + H2O (R09099, EC 2.1.2.1). Catalysed by glycine hydroxymethyltransferase: glyA2, glyA1.
- Chitobiose <=> N-Acetyl-D-glucosamine. Chitobiose + H2O <=> 2 N-Acetyl-D-glucosamine (R00022, EC 3.2.1.52). Catalysed by beta-N-acetylhexosaminidase: ATR_1276.
- Uroporphyrinogen I <=> Coproporphyrinogen I. Uroporphyrinogen I <=> Coproporphyrinogen I + 4 CO2 (R04972, EC 4.1.1.37). Catalysed by uroporphyrinogen decarboxylase: hemE.
- Hydroxyproline <=> L-1-Pyrroline-3-hydroxy-5-carboxylate. Hydroxyproline + NAD+ <=> L-1-Pyrroline-3-hydroxy-5-carboxylate + NADH + H+ (R03291, EC 1.5.1.2). Catalysed by pyrroline-5-carboxylate reductase: proC.
- Hydroxyproline <=> L-1-Pyrroline-3-hydroxy-5-carboxylate. Hydroxyproline + NADP+ <=> L-1-Pyrroline-3-hydroxy-5-carboxylate + NADPH + H+ (R03293, EC 1.5.1.2). Catalysed by pyrroline-5-carboxylate reductase: proC.
- alpha-D-Ribose 1-phosphate <=> D-Ribose 5-phosphate (R01057, EC 5.4.2.2). Catalysed by phosphomannomutase / phosphoglucomutase: ATR_1514.
- UMP <=> UTP. UTP + H2O <=> UMP + Diphosphate (R00662, EC 3.6.1.-). Catalysed by nucleoside triphosphate pyrophosphatase: maf.
- UMP <=> Uridine. UMP + H2O <=> Uridine + Orthophosphate (R00963, EC 3.1.3.5). Catalysed by 5'/3'-nucleotidase: umpG.
- Thiamin diphosphate <=> Thiamin triphosphate. Thiamin diphosphate + ADP <=> Thiamin triphosphate + AMP (R11319, EC 2.7.4.3). Catalysed by adenylate kinase: adkII, adk.
- Inositol 1-phosphate <=> myo-Inositol. Inositol 1-phosphate + H2O <=> myo-Inositol + Orthophosphate (R01185, EC 3.1.3.25). Catalysed by myo-inositol-1(or 4)-monophosphatase: ATR_0501, suhB.
- 2-Polyprenyl-6-methoxy-1,4-benzoquinone <=> 2-Polyprenyl-3-methyl-6-methoxy-1,4-benzoquinone. 2-Polyprenyl-6-methoxy-1,4-benzoquinone + S-Adenosyl-L-methionine <=> 2-Polyprenyl-3-methyl-6-methoxy-1,4-benzoquinone + S-Adenosyl-L-homocysteine (R08774). Catalysed by demethylmenaquinone methyltransferase / 2-methoxy-6-polyprenyl-1,4-benzoquinol methylase: ubiE.
- meso-2,6-Diaminoheptanedioate <=> UDP-N-acetylmuramoyl-L-alanyl-gamma-D-glutamyl-meso-2,6-diaminopimelate. ATP + UDP-N-acetylmuramoyl-L-alanyl-D-glutamate + meso-2,6-Diaminoheptanedioate <=> ADP + Orthophosphate + UDP-N-acetylmuramoyl-L-alanyl-gamma-D-glutamyl-meso-2,6-diaminopimelate (R02788, EC 6.3.2.13). Catalysed by UDP-N-acetylmuramoyl-L-alanyl-D-glutamate--2,6-diaminopimelate ligase: murE (ATR_1476).
- UDP-N-acetylmuramoyl-L-alanyl-gamma-D-glutamyl-meso-2,6-diaminopimelate <=> UDP-N-acetylmuramoyl-L-alanyl-D-glutamyl-6-carboxy-L-lysyl-D-alanyl-D-alanine. ATP + UDP-N-acetylmuramoyl-L-alanyl-gamma-D-glutamyl-meso-2,6-diaminopimelate + D-Alanyl-D-alanine <=> ADP + Orthophosphate + UDP-N-acetylmuramoyl-L-alanyl-D-glutamyl-6-carboxy-L-lysyl-D-alanyl-D-alanine (R04617, EC 6.3.2.10). Catalysed by UDP-N-acetylmuramoyl-tripeptide--D-alanyl-D-alanine ligase: murF (ATR_0751).
- UDP-N-acetylmuramoyl-L-alanyl-D-glutamyl-6-carboxy-L-lysyl-D-alanyl-D-alanine <=> Undecaprenyl-diphospho-N-acetylmuramoyl-L-alanyl-D-glutamyl-meso-2,6-diaminopimeloyl-D-alanyl-D-alanine. UDP-N-acetylmuramoyl-L-alanyl-D-glutamyl-6-carboxy-L-lysyl-D-alanyl-D-alanine + di-trans,poly-cis-Undecaprenyl phosphate <=> UMP + Undecaprenyl-diphospho-N-acetylmuramoyl-L-alanyl-D-glutamyl-meso-2,6-diaminopimeloyl-D-alanyl-D-alanine (R05630, EC 2.7.8.13). Catalysed by phospho-N-acetylmuramoyl-pentapeptide-transferase: mraY (ATR_1573).
- Undecaprenyl-diphospho-N-acetylmuramoyl-L-alanyl-D-glutamyl-meso-2,6-diaminopimeloyl-D-alanyl-D-alanine <=> Undecaprenyl-diphospho-N-acetylmuramoyl-(N-acetylglucosamine)-L-alanyl-D-glutamyl-meso-2,6-diaminopimeloyl-D-alanyl-D-alanine. Undecaprenyl-diphospho-N-acetylmuramoyl-L-alanyl-D-glutamyl-meso-2,6-diaminopimeloyl-D-alanyl-D-alanine + UDP-N-acetyl-alpha-D-glucosamine <=> Undecaprenyl-diphospho-N-acetylmuramoyl-(N-acetylglucosamine)-L-alanyl-D-glutamyl-meso-2,6-diaminopimeloyl-D-alanyl-D-alanine + UDP (R05032, EC 2.4.1.227). Catalysed by UDP-N-acetylglucosamine--N-acetylmuramyl-(pentapeptide) pyrophosphoryl-undecaprenol N-acetylglucosamine transferase: murG (ATR_0611).
- 5-Dehydro-4-deoxy-D-glucarate <=> 2-Hydroxy-3-oxopropanoate. 5-Dehydro-4-deoxy-D-glucarate <=> Pyruvate + 2-Hydroxy-3-oxopropanoate (R02754, EC 4.1.2.20). Catalysed by 2-dehydro-3-deoxyglucarate aldolase: ATR_1428.
- O-Succinyl-L-homoserine <=> 2-Oxobutanoate. O-Succinyl-L-homoserine + H2O <=> 2-Oxobutanoate + Succinate + Ammonia (R00999, EC 2.5.1.48). Catalysed by cystathionine gamma-synthase: ATR_1549.
- O-Succinyl-L-homoserine <=> L-Homocysteine. O-Succinyl-L-homoserine + Hydrogen sulfide <=> L-Homocysteine + Succinate (R01288, EC 2.5.1.48). Catalysed by cystathionine gamma-synthase: ATR_1549.
- 3-Hydroxyanthranilate <=> Cinnavalininate. 2 3-Hydroxyanthranilate + 4 Oxygen <=> Cinnavalininate + 2 Superoxide + 2 Hydrogen peroxide + 2 H+ (R02670, EC 1.11.1.6). Catalysed by catalase: katA (ATR_0438).
- Nicotinate D-ribonucleotide <=> Nicotinate D-ribonucleoside. Nicotinate D-ribonucleotide + H2O <=> Nicotinate D-ribonucleoside + Orthophosphate (R03346, EC 3.1.3.5). Catalysed by 5'/3'-nucleotidase: umpG.
- NAD+ <=> NADP+. ATP + NAD+ <=> ADP + NADP+ (R00104, EC 2.7.1.23). Catalysed by NAD+ kinase: ppnK (ATR_1681).
- dGDP <=> dGTP. dGTP + Pyruvate <=> dGDP + Phosphoenolpyruvate (R01858, EC 2.7.1.40). Catalysed by pyruvate kinase: pykF.
- dGDP <=> dGMP. ATP + dGMP <=> ADP + dGDP (R02090, EC 2.7.4.8). Catalysed by guanylate kinase: gmk.
- L-Alanine <=> D-Alanine (R00401, EC 5.1.1.1). Catalysed by alanine racemase: alr (ATR_1141).
- Formate <=> CO2. Formate + NAD+ <=> H+ + CO2 + NADH (R00519, EC 1.17.1.9). Catalysed by formate dehydrogenase major subunit: fdhN (ATR_1114); formate dehydrogenase iron-sulfur subunit: fdhGIII (ATR_1113); formate dehydrogenase subunit gamma: fdhO (ATR_1112).
- Indole <=> L-Tryptophan. L-Serine + Indole <=> L-Tryptophan + H2O (R00674, EC 4.2.1.20). Catalysed by tryptophan synthase alpha chain: trpA; tryptophan synthase beta chain: trpB1, trpB2.
- Pyridoxal phosphate <=> Pyridoxamine phosphate. Pyridoxamine phosphate + H2O + Oxygen <=> Pyridoxal phosphate + Ammonia + Hydrogen peroxide (R00277, EC 1.4.3.5). Catalysed by pyridoxamine 5'-phosphate oxidase: pdxH.
- O-Phospho-L-serine <=> L-Cysteine. O-Phospho-L-serine + Hydrogen sulfide <=> L-Cysteine + Orthophosphate (R07274, EC 2.5.1.47). Catalysed by cysteine synthase: cysK.
- Thiamine <=> 5-(2-Hydroxyethyl)-4-methylthiazole + 4-Amino-5-hydroxymethyl-2-methylpyrimidine. Thiamine + H2O <=> 4-Amino-5-hydroxymethyl-2-methylpyrimidine + 5-(2-Hydroxyethyl)-4-methylthiazole + H+ (R02133, EC 3.5.99.2). Catalysed by thiaminase (transcriptional activator TenA): ATR_0093.
- 4-Amino-5-aminomethyl-2-methylpyrimidine <=> 4-Amino-5-hydroxymethyl-2-methylpyrimidine. 4-Amino-5-aminomethyl-2-methylpyrimidine + H2O <=> 4-Amino-5-hydroxymethyl-2-methylpyrimidine + Ammonia (R09993, EC 3.5.99.2). Catalysed by thiaminase (transcriptional activator TenA): ATR_0093.
- Thymine <=> Thymidine. Thymidine + Orthophosphate <=> Thymine + 2-Deoxy-D-ribose 1-phosphate (R01570, EC 2.4.2.2). Catalysed by purine/pyrimidine-nucleoside phosphorylase: ATR_1306, ATR_1345.
- dTTP <=> dTMP. dTTP + H2O <=> dTMP + Diphosphate (R11323, EC 3.6.1.-). Catalysed by nucleoside triphosphate pyrophosphatase: maf.
- Thymidine <=> dTMP. dTMP + H2O <=> Thymidine + Orthophosphate (R01569, EC 3.1.3.5). Catalysed by 5'/3'-nucleotidase: umpG.
- 7,8-Diaminononanoate <=> 8-Amino-7-(carboxyamino)nonanoate. 7,8-Diaminononanoate + CO2 <=> 8-Amino-7-(carboxyamino)nonanoate (R12933, EC 6.3.3.3). Catalysed by dethiobiotin synthetase: bioD.
- Biotin <=> Biotinyl-5'-AMP. ATP + Biotin <=> Diphosphate + Biotinyl-5'-AMP (R01074, EC 6.3.4.15). Catalysed by BirA family transcriptional regulator, biotin operon repressor / biotin---[acetyl-CoA-carboxylase] ligase: birA (ATR_0399).
- Biotinyl-5'-AMP <=> Holo-[carboxylase]. Biotinyl-5'-AMP + Apo-[carboxylase] <=> AMP + Holo-[carboxylase] (R05145, EC 6.3.4.15). Catalysed by BirA family transcriptional regulator, biotin operon repressor / biotin---[acetyl-CoA-carboxylase] ligase: birA.
- HCO3- <=> CO2. HCO3- + H+ <=> CO2 + H2O (R10092, EC 4.2.1.1). Catalysed by carbonic anhydrase: canB (ATR_0182).
- Reduced FMN <=> Prenylated FMNH2. Dimethylallyl phosphate + Reduced FMN <=> Prenylated FMNH2 + Orthophosphate (R11225, EC 2.5.1.129). Catalysed by flavin prenyltransferase: ubiX.
- Trimethylamine <=> Trimethylamine N-oxide. Trimethylamine + 2 Ferricytochrome c + H2O <=> Trimethylamine N-oxide + 2 Ferrocytochrome c + 2 H+ (R02560, EC 1.7.2.3). Catalysed by trimethylamine-N-oxide reductase (cytochrome c): ATR_1936.
- Molybdoenzyme molybdenum cofactor <=> Guanylyl molybdenum cofactor. Molybdoenzyme molybdenum cofactor + GTP <=> Guanylyl molybdenum cofactor + Diphosphate (R11581, EC 2.7.7.77). Catalysed by molybdenum cofactor guanylyltransferase: mobA (ATR_0248).
- Propanoate <=> Propanoyl-CoA. ATP + Propanoate + CoA <=> AMP + Diphosphate + Propanoyl-CoA (R00925, EC 6.2.1.1). Catalysed by acetyl-CoA synthetase: ATR_1698.
- Propanoate <=> Propanoyl phosphate. ATP + Propanoate <=> ADP + Propanoyl phosphate (R01353, EC 2.7.2.1). Catalysed by acetate kinase: ackA1, ackA2.
- myo-Inositol 4-phosphate <=> myo-Inositol. myo-Inositol 4-phosphate + H2O <=> myo-Inositol + Orthophosphate (R01186, EC 3.1.3.25). Catalysed by myo-inositol-1(or 4)-monophosphatase: ATR_0501, suhB.
- Agmatine <=> N1-[(S)-3-amino-3-carboxypropyl]agmatine. N1-[(S)-3-amino-3-carboxypropyl]agmatine + NADP+ + H2O <=> Agmatine + L-Aspartate 4-semialdehyde + NADPH + H+ (R13291, EC 1.5.1.55). Catalysed by carboxyaminopropylagmatine dehydrogenase: ATR_0584.
- N1-[(S)-3-amino-3-carboxypropyl]agmatine <=> N1-(3-Aminopropyl)agmatine. N1-[(S)-3-amino-3-carboxypropyl]agmatine <=> N1-(3-Aminopropyl)agmatine + CO2 (R13284, EC 4.1.1.127). Catalysed by carboxyaminopropylagmatine decarboxylase: nspC (ATR_0583).
- 3'-Phosphoadenylyl sulfate <=> Adenylyl sulfate. 3'-Phosphoadenylyl sulfate + H2O <=> Adenylyl sulfate + Orthophosphate (R00508, EC 3.1.3.7). Catalysed by bifunctional oligoribonuclease and PAP phosphatase NrnA: nrnA (ATR_1761).
- sn-Glycerol 3-phosphate <=> Glycerone phosphate. sn-Glycerol 3-phosphate + NAD+ <=> Glycerone phosphate + NADH + H+ (R00842, EC 1.1.1.94). Catalysed by glycerol-3-phosphate dehydrogenase (NAD(P)+): gpsA (ATR_0053).
- sn-Glycerol 3-phosphate <=> Glycerone phosphate. sn-Glycerol 3-phosphate + NADP+ <=> Glycerone phosphate + NADPH + H+ (R00844, EC 1.1.1.94). Catalysed by glycerol-3-phosphate dehydrogenase (NAD(P)+): gpsA.
- sn-Glycerol 3-phosphate <=> 1-Acyl-sn-glycerol 3-phosphate. Acyl phosphate + sn-Glycerol 3-phosphate <=> 1-Acyl-sn-glycerol 3-phosphate + Orthophosphate (R12241, EC 2.3.1.275). Catalysed by acyl phosphate:glycerol-3-phosphate acyltransferase: plsY (ATR_1764).
- 1-Organyl-2-lyso-sn-glycero-3-phosphocholine <=> 1-Radyl-2-acyl-sn-glycero-3-phosphocholine. 1-Radyl-2-acyl-sn-glycero-3-phosphocholine + H2O <=> 1-Organyl-2-lyso-sn-glycero-3-phosphocholine + Carboxylate (R07387, EC 3.1.1.4). Catalysed by phospholipase A1/A2: pldA.
- 1,2-Diacyl-sn-glycerol <=> Phosphatidate. ATP + 1,2-Diacyl-sn-glycerol <=> ADP + Phosphatidate (R02240, EC 2.7.1.107). Catalysed by diacylglycerol kinase (ATP): dgkA (ATR_0507).
- CDP-diacylglycerol <=> Phosphatidylglycerophosphate. CDP-diacylglycerol + sn-Glycerol 3-phosphate <=> CMP + Phosphatidylglycerophosphate (R01801, EC 2.7.8.5). Catalysed by CDP-diacylglycerol---glycerol-3-phosphate 3-phosphatidyltransferase: pgsA (ATR_1095).
- Phosphatidylglycerophosphate <=> Phosphatidylglycerol. Phosphatidylglycerophosphate + H2O <=> Phosphatidylglycerol + Orthophosphate (R02029, EC 3.1.3.27). Catalysed by phosphatidylglycerophosphatase A: pgpA (ATR_0141).
- D-Glucose 6-phosphate <=> D-Fructose 6-phosphate (R00771, EC 5.3.1.9). Catalysed by glucose-6-phosphate isomerase: pgi.
- Cys-Gly <=> Glycine + L-Cysteine. Cys-Gly + H2O <=> L-Cysteine + Glycine (R00899, EC 3.4.11.1, 3.4.13.-). Catalysed by leucyl aminopeptidase: ATR_1543; dipeptidase D: pepD (ATR_0964).
- R-S-Cysteinylglycine <=> S-Substituted L-cysteine. R-S-Cysteinylglycine + H2O <=> S-Substituted L-cysteine + Glycine (R04951, EC 3.4.11.1, 3.4.13.-). Catalysed by leucyl aminopeptidase: ATR_1543; dipeptidase D: pepD.
- L-Fuculose 1-phosphate <=> Glycerone phosphate. L-Fuculose 1-phosphate <=> Glycerone phosphate + (S)-Lactaldehyde (R02262, EC 4.1.2.17). Catalysed by L-fuculose-phosphate aldolase: ATR_1039.
- Nitroalkane <=> Nitrite. Ethylnitronate + Oxygen + Reduced FMN <=> Acetaldehyde + Nitrite + FMN + H2O (R00025, EC 1.13.12.16). Catalysed by nitronate monooxygenase: npd (ATR_0477).
- L-Asparagine <=> L-Aspartate. L-Asparagine + H2O <=> L-Aspartate + Ammonia (R00485, EC 3.5.1.1). Catalysed by L-asparaginase: ATR_0419.
- L-Asparagine <=> L-Aspartate. ATP + L-Aspartate + L-Glutamine + H2O <=> AMP + Diphosphate + L-Asparagine + L-Glutamate (R00578, EC 6.3.5.4). Catalysed by asparagine synthase (glutamine-hydrolysing): asnB (ATR_0044).
- ITP <=> IMP. ITP + H2O <=> IMP + Diphosphate (R00720, EC 3.6.1.66). Catalysed by XTP/dITP diphosphohydrolase: ATR_0664.
- ITP <=> IDP. ATP + IDP <=> ADP + ITP (R00722, EC 2.7.4.6). Catalysed by nucleoside-diphosphate kinase: ndk.
- O-Acetyl-L-homoserine <=> L-Homocysteine. O-Acetyl-L-homoserine + Hydrogen sulfide <=> L-Homocysteine + Acetate (R01287, EC 2.5.1.49). Catalysed by O-acetylhomoserine (thiol)-lyase: metY.
- 2-Oxosuccinamate <=> Oxaloacetate. 2-Oxosuccinamate + H2O <=> Oxaloacetate + Ammonia (R00348, EC 3.5.1.3). Catalysed by omega-amidase: ATR_1175.
- Acyl-[acyl-carrier protein] <=> trans-2,3-Dehydroacyl-[acyl-carrier protein]. Acyl-[acyl-carrier protein] + NADP+ <=> trans-2,3-Dehydroacyl-[acyl-carrier protein] + NADPH + H+ (R01404, EC 1.3.1.10). Catalysed by enoyl-[acyl-carrier protein] reductase I: fabI.
- Deoxycytidine <=> dCMP. dCMP + H2O <=> Deoxycytidine + Orthophosphate (R01664, EC 3.1.3.5). Catalysed by 5'/3'-nucleotidase: umpG.
- Pyridoxal <=> Pyridoxamine. Pyridoxamine + H2O + Oxygen <=> Pyridoxal + Ammonia + Hydrogen peroxide (R01710, EC 1.4.3.5). Catalysed by pyridoxamine 5'-phosphate oxidase: pdxH.
- Pyridoxal <=> Pyridoxine. Pyridoxine + Oxygen <=> Pyridoxal + Hydrogen peroxide (R01711, EC 1.4.3.5). Catalysed by pyridoxamine 5'-phosphate oxidase: pdxH.
- (R)-S-Lactoylglutathione <=> (R)-Lactate. (R)-S-Lactoylglutathione + H2O <=> Glutathione + (R)-Lactate (R01736, EC 3.1.2.6). Catalysed by hydroxyacylglutathione hydrolase: ATR_0971.
- O-Acetyl-L-homoserine <=> L-Homoserine. Acetyl-CoA + L-Homoserine <=> CoA + O-Acetyl-L-homoserine (R01776, EC 2.3.1.31). Catalysed by homoserine O-acetyltransferase/O-succinyltransferase: metX.
- O-Acetyl-L-homoserine <=> L-Homocysteine. O-Acetyl-L-homoserine + Thiosulfate + Thioredoxin + H+ <=> L-Homocysteine + Sulfite + Thioredoxin disulfide + Acetate (R02026). Catalysed by cystathionine gamma-synthase: ATR_1549; O-acetylhomoserine (thiol)-lyase: metY.
- Arachidonate <=> Phosphatidylcholine. Phosphatidylcholine + H2O <=> 1-Acyl-sn-glycero-3-phosphocholine + Arachidonate (R01317, EC 3.1.1.4). Catalysed by phospholipase A1/A2: pldA.
- Nicotinamide-beta-riboside <=> Nicotinamide D-ribonucleotide. Nicotinamide D-ribonucleotide + H2O <=> Nicotinamide-beta-riboside + Orthophosphate (R02323, EC 3.1.3.5). Catalysed by 5'/3'-nucleotidase: umpG.
- Nicotinamide D-ribonucleotide <=> NAD+. ATP + Nicotinamide D-ribonucleotide <=> Diphosphate + NAD+ (R00137, EC 2.7.7.18). Catalysed by nicotinate-nucleotide adenylyltransferase: nadD.
- Nicotinamide D-ribonucleotide <=> Nicotinate D-ribonucleotide. Nicotinamide D-ribonucleotide + H2O <=> Nicotinate D-ribonucleotide + Ammonia (R02322, EC 3.5.1.42). Catalysed by nicotinamide-nucleotide amidase: pncC (ATR_1482).
- Deoxyuridine <=> dUMP. dUMP + H2O <=> Deoxyuridine + Orthophosphate (R02102, EC 3.1.3.5). Catalysed by 5'/3'-nucleotidase: umpG.
- beta-D-Fructose 6-phosphate <=> alpha-D-Glucose 6-phosphate. alpha-D-Glucose 6-phosphate <=> beta-D-Fructose 6-phosphate (R02740, EC 5.3.1.9). Catalysed by glucose-6-phosphate isomerase: pgi.
- 3-Oxoacyl-[acyl-carrier protein] <=> (3R)-3-Hydroxyacyl-[acyl-carrier protein]. (3R)-3-Hydroxyacyl-[acyl-carrier protein] + NADP+ <=> 3-Oxoacyl-[acyl-carrier protein] + NADPH + H+ (R02767, EC 1.1.1.100). Catalysed by 3-oxoacyl-[acyl-carrier protein] reductase: ATR_1210, fabG.
- (3R)-3-Hydroxyacyl-[acyl-carrier protein] <=> trans-2,3-Dehydroacyl-[acyl-carrier protein]. (3R)-3-Hydroxyacyl-[acyl-carrier protein] <=> trans-2,3-Dehydroacyl-[acyl-carrier protein] + H2O (R10208, EC 4.2.1.59). Catalysed by 3-hydroxyacyl-[acyl-carrier-protein] dehydratase: fabZ.
- UDP-N-acetylmuramoyl-L-alanine <=> UDP-N-acetylmuramoyl-L-alanyl-D-glutamate. ATP + UDP-N-acetylmuramoyl-L-alanine + D-Glutamate <=> ADP + Orthophosphate + UDP-N-acetylmuramoyl-L-alanyl-D-glutamate (R02783, EC 6.3.2.9). Catalysed by UDP-N-acetylmuramoylalanine--D-glutamate ligase: murD (ATR_1572).
- UDP-N-acetylmuramoyl-L-alanyl-gamma-D-glutamyl-L-lysine <=> UDPMurNAc(oyl-L-Ala-D-gamma-Glu-L-Lys-D-Ala-D-Ala). ATP + UDP-N-acetylmuramoyl-L-alanyl-gamma-D-glutamyl-L-lysine + D-Alanyl-D-alanine <=> ADP + Orthophosphate + UDPMurNAc(oyl-L-Ala-D-gamma-Glu-L-Lys-D-Ala-D-Ala) (R04573, EC 6.3.2.10). Catalysed by UDP-N-acetylmuramoyl-tripeptide--D-alanyl-D-alanine ligase: murF.
- UDPMurNAc(oyl-L-Ala-D-gamma-Glu-L-Lys-D-Ala-D-Ala) <=> MurAc(oyl-L-Ala-D-gamma-Glu-L-Lys-D-Ala-D-Ala)-diphospho-undecaprenol. UDPMurNAc(oyl-L-Ala-D-gamma-Glu-L-Lys-D-Ala-D-Ala) + di-trans,poly-cis-Undecaprenyl phosphate <=> UMP + MurAc(oyl-L-Ala-D-gamma-Glu-L-Lys-D-Ala-D-Ala)-diphospho-undecaprenol (R05629, EC 2.7.8.13). Catalysed by phospho-N-acetylmuramoyl-pentapeptide-transferase: mraY.
- MurAc(oyl-L-Ala-D-gamma-Glu-L-Lys-D-Ala-D-Ala)-diphospho-undecaprenol <=> Undecaprenyl-diphospho-N-acetylmuramoyl-(N-acetylglucosamine)-L-alanyl-gamma-D-glutamyl-L-lysyl-D-alanyl-D-alanine. MurAc(oyl-L-Ala-D-gamma-Glu-L-Lys-D-Ala-D-Ala)-diphospho-undecaprenol + UDP-N-acetyl-alpha-D-glucosamine <=> Undecaprenyl-diphospho-N-acetylmuramoyl-(N-acetylglucosamine)-L-alanyl-gamma-D-glutamyl-L-lysyl-D-alanyl-D-alanine + UDP (R05662, EC 2.4.1.227). Catalysed by UDP-N-acetylglucosamine--N-acetylmuramyl-(pentapeptide) pyrophosphoryl-undecaprenol N-acetylglucosamine transferase: murG.
- XTP <=> Xanthosine 5'-phosphate. XTP + H2O <=> Xanthosine 5'-phosphate + Diphosphate (R02720, EC 3.6.1.66). Catalysed by XTP/dITP diphosphohydrolase: ATR_0664.
- Pantetheine <=> Pantetheine 4'-phosphate. ATP + Pantetheine <=> ADP + Pantetheine 4'-phosphate (R02971, EC 2.7.1.33). Catalysed by type III pantothenate kinase: coaX.
- UDP-N-acetylmuramoyl-L-alanine <=> UDP-N-acetylmuramate. ATP + UDP-N-acetylmuramate + L-Alanine <=> ADP + Orthophosphate + UDP-N-acetylmuramoyl-L-alanine (R03193, EC 6.3.2.8). Catalysed by UDP-N-acetylmuramate--alanine ligase: murC (ATR_1780).
- O-Acetyl-L-homoserine <=> L-Cystathionine. O-Acetyl-L-homoserine + L-Cysteine <=> L-Cystathionine + Acetate (R03217, EC 2.5.1.48). Catalysed by cystathionine gamma-synthase: ATR_1549.
- 2',3'-Cyclic AMP <=> 3'-AMP. 2',3'-Cyclic AMP + H2O <=> 3'-AMP (R03537, EC 3.1.4.16). Catalysed by 2',3'-cyclic-nucleotide 2'-phosphodiesterase: ATR_1407.
- 3'-AMP <=> Adenosine. 3'-AMP + H2O <=> Adenosine + Orthophosphate (R01562, EC 3.1.3.6). Catalysed by 5'/3'-nucleotidase: umpG.
- 2',3'-Cyclic UMP <=> 3'-UMP. 2',3'-Cyclic UMP + H2O <=> 3'-UMP (R03538, EC 3.1.4.16). Catalysed by 2',3'-cyclic-nucleotide 2'-phosphodiesterase: ATR_1407.
- 3'-UMP <=> Uridine. 3'-UMP + H2O <=> Uridine + Orthophosphate (R01877, EC 3.1.3.6). Catalysed by 5'/3'-nucleotidase: umpG.
- Carbamate <=> Carbamoyl phosphate. ATP + Carbamate <=> ADP + Carbamoyl phosphate (R01395, EC 6.3.5.5). Catalysed by carbamoyl-phosphate synthase large subunit: carB; carbamoyl-phosphate synthase small subunit: carA.
- D-Allose 6-phosphate <=> D-Allulose 6-phosphate (R09030, EC 5.3.1.6). Catalysed by ribose 5-phosphate isomerase B: rpiB.
- L-Selenocysteine <=> L-Alanine + Hydrogen selenide. L-Selenocysteine + Reduced acceptor <=> Hydrogen selenide + L-Alanine + Acceptor (R03599, EC 4.4.1.16). Catalysed by cysteine desulfurase / selenocysteine lyase: sufS (ATR_0677).
- Hydrogen selenide <=> Selenophosphoric acid. ATP + Hydrogen selenide + H2O <=> AMP + Selenophosphoric acid + Orthophosphate (R03595, EC 2.7.9.3). Catalysed by selenide, water dikinase: selD (ATR_1121).
- Selenophosphoric acid <=> L-Selenocysteinyl-tRNA(Sec). L-Seryl-tRNA(Sec) + Selenophosphoric acid <=> L-Selenocysteinyl-tRNA(Sec) + Orthophosphate (R08219, EC 2.9.1.1). Catalysed by L-seryl-tRNA(Ser) seleniumtransferase: selA (ATR_0892).
- Linoleate <=> Phosphatidylcholine. Phosphatidylcholine + H2O <=> 1-Acyl-sn-glycero-3-phosphocholine + Linoleate (R07064, EC 3.1.1.4). Catalysed by phospholipase A1/A2: pldA.
- Glutaminyl-tRNA <=> L-Glutamyl-tRNA(Gln). Glutaminyl-tRNA + L-Glutamate + Orthophosphate + ADP <=> L-Glutamyl-tRNA(Gln) + L-Glutamine + ATP + H2O (R03905, EC 6.3.5.7). Catalysed by aspartyl-tRNA(Asn)/glutamyl-tRNA(Gln) amidotransferase subunit A: gatA (ATR_0838); aspartyl-tRNA(Asn)/glutamyl-tRNA(Gln) amidotransferase subunit B: gatB (ATR_0052); aspartyl-tRNA(Asn)/glutamyl-tRNA(Gln) amidotransferase subunit C: gatC (ATR_1784).
- 2',3'-Cyclic CMP <=> 3'-CMP. 2',3'-Cyclic CMP + H2O <=> 3'-CMP (R03929, EC 3.1.4.16). Catalysed by 2',3'-cyclic-nucleotide 2'-phosphodiesterase: ATR_1407.
- 3'-CMP <=> Cytidine. 3'-CMP + H2O <=> Cytidine + Orthophosphate (R02370, EC 3.1.3.6). Catalysed by 5'/3'-nucleotidase: umpG.
- L-Selenocysteine <=> L-Selenocystathionine. O-Phosphorylhomoserine + L-Selenocysteine <=> L-Selenocystathionine + Orthophosphate (R04944, EC 2.5.1.48). Catalysed by cystathionine gamma-synthase: ATR_1549.
- L-Selenocystathionine <=> Selenohomocysteine. L-Selenocystathionine + H2O <=> Selenohomocysteine + Ammonia + Pyruvate (R04941, EC 4.4.1.13). Catalysed by cysteine-S-conjugate beta-lyase: metC; cysteine-S-conjugate beta-lyase: ATR_1139.
- Selenohomocysteine <=> L-Selenomethionine. Selenohomocysteine + 5-Methyltetrahydropteroyltri-L-glutamate <=> L-Selenomethionine + Tetrahydropteroyltri-L-glutamate (R09365, EC 2.1.1.13, 2.1.1.14). Catalysed by 5-methyltetrahydrofolate--homocysteine methyltransferase: metH; 5-methyltetrahydropteroyltriglutamate--homocysteine methyltransferase: metE.
- L-Selenomethionine <=> Selenomethionyl-tRNA(Met). ATP + L-Selenomethionine + tRNA(Met) <=> AMP + Diphosphate + Selenomethionyl-tRNA(Met) (R04773, EC 6.1.1.10). Catalysed by methionyl-tRNA synthetase: metS (ATR_0878).
- L-Selenocysteine <=> L-Selenocystathionine. O-Succinyl-L-homoserine + L-Selenocysteine <=> L-Selenocystathionine + Succinate (R04946, EC 2.5.1.48). Catalysed by cystathionine gamma-synthase: ATR_1549.
- 2',3'-Cyclic GMP <=> Guanosine 3'-phosphate. 2',3'-Cyclic GMP + H2O <=> Guanosine 3'-phosphate (R05135, EC 3.1.4.16). Catalysed by 2',3'-cyclic-nucleotide 2'-phosphodiesterase: ATR_1407.
- Guanosine 3'-phosphate <=> Guanosine. Guanosine 3'-phosphate + H2O <=> Guanosine + Orthophosphate (R02148, EC 3.1.3.6). Catalysed by 5'/3'-nucleotidase: umpG.
- 1-(1-Alkenyl)-sn-glycero-3-phosphoethanolamine <=> O-1-Alk-1-enyl-2-acyl-sn-glycero-3-phosphoethanolamine. O-1-Alk-1-enyl-2-acyl-sn-glycero-3-phosphoethanolamine + H2O <=> 1-(1-Alkenyl)-sn-glycero-3-phosphoethanolamine + Carboxylate (R07379, EC 3.1.1.4). Catalysed by phospholipase A1/A2: pldA.
- (S)-2-Aminobutanoate <=> 2-Oxobutanoate. (S)-2-Aminobutanoate + 2-Oxoglutarate <=> 2-Oxobutanoate + L-Glutamate (R10991, EC 2.6.1.42). Catalysed by branched-chain amino acid aminotransferase: ilvE.
- H. pylori KDO2-lipid IVA <=> Stearoyl-KDO2-lipid IVA. Octadecanoyl-[acyl-carrier protein] + H. pylori KDO2-lipid IVA <=> Stearoyl-KDO2-lipid IVA + Acyl-carrier protein (R12193, EC 2.3.1.-). Catalysed by Kdo2-lipid IVA lauroyltransferase/acyltransferase: ATR_0505.
- Acyl-[acyl-carrier protein] <=> Acyl phosphate. Acyl-[acyl-carrier protein] + Orthophosphate <=> Acyl phosphate + Acyl-carrier protein (R12240, EC 2.3.1.274). Catalysed by phosphate acyltransferase: plsX (ATR_0345).
- Acyl-[acyl-carrier protein] + Malonyl-[acyl-carrier protein] <=> 3-Oxoacyl-[acyl-carrier protein] + CO2 + Acyl-carrier protein (R02768, EC 2.3.1.179, 2.3.1.41). Catalysed by 3-oxoacyl-[acyl-carrier-protein] synthase I: ATR_1203; 3-oxoacyl-[acyl-carrier-protein] synthase II: ATR_1218, fabF.

[Other genes on the map]
- ccoN (ATR_0322): cytochrome c oxidase CcoNOPQ, cbb3-type, subunit I [K00404; EC 7.1.1.9]
- ccoO (ATR_0323): cytochrome c oxidase CcoNOPQ, cbb3-type, membrane-bound monoheme cytochrome c subunit II [K00405]
- ccoP (ATR_0325): cytochrome c oxidase CcoNOPQ, cbb3-type, membrane-bound monoheme cytochrome c subunit III [K00406]
- ccoQ (ATR_0324): cytochrome c oxidase CcoNOPQ, cbb3-type, subunit IV [K00407]
- petA (ATR_1732): ubiquinol cytochrome c oxidoreductase PetABC, [2Fe-2S] subunit [K00411; EC 7.1.1.8]
- petB (ATR_1733): ubiquinol cytochrome c oxidoreductase PetABC, cytochrome b subunit [K00412]
- petC (ATR_1734): ubiquinol cytochrome c oxidoreductase PetABC, membrane-bound cytochrome c subunit [K00413]
- atpB (ATR_1727): ATP synthase, F0 complex, a subunit [K02108]
- atpF' (ATR_0402): ATP synthase, F0 complex, b' subunit [K02109]
- atpF (ATR_0403): ATP synthase, F0 complex, b subunit [K02109]
- atpE (ATR_0621): ATP synthase, F0 complex, c subunit [K02110]
- atpA (ATR_0405): ATP synthase, F1 complex, alpha subunit [K02111; EC 7.1.2.2, 7.2.2.1]
- atpD (ATR_0407): ATP synthase, F1 complex, beta subunit [K02112; EC 7.1.2.2, 7.2.2.1]
- atpH (ATR_0404): ATP synthase, F1 complex, delta subunit [K02113]
- atpC (ATR_0408): ATP synthase, F1 complex, epsilon subunit [K02114]
- atpG (ATR_0406): ATP synthase, F1 complex, gamma subunit [K02115]
- waaC (ATR_0504): heptosyltransferase I [K02841; EC 2.4.99.23]
- waaF (ATR_0524): heptosyltransferase II [K02843; EC 2.4.99.24]
- ATR_0514: O-antigen ligase family protein [K02847; EC 2.4.99.26]
- ftsI (ATR_0613): cell division protein FtsI / penicillin-binding protein [K03587; EC 3.4.16.4]
- pbpA (ATR_1576): penicillin-binding protein 1A [K05366; EC 2.4.99.28, 3.4.16.4]
- mrdA (ATR_1294): penicillin-binding protein 2 [K05515; EC 3.4.16.4]
- ATR_0081: D-alanyl-D-alanine carboxypeptidase, peptidase S11 family [K07258; EC 3.4.16.4]
- cccA1 (ATR_0552): periplasmic monoheme cytochrome c553 [K08738]
- cccA2 (ATR_1034): periplasmic monoheme cytochrome c553 [K08738]

[Modules complete in this genome]
- Lysine biosynthesis, DAP dehydrogenase pathway, aspartate => lysine (M00526)
- Valine/isoleucine biosynthesis, pyruvate => valine / 2-oxobutanoate => isoleucine (M00019)
- Cysteine biosynthesis, serine => cysteine (M00021)
- Shikimate pathway, phosphoenolpyruvate + erythrose-4P => chorismate (M00022)
- Tryptophan biosynthesis, chorismate => tryptophan (M00023)
- Histidine biosynthesis, PRPP => histidine (M00026)
- Ornithine biosynthesis, glutamate => ornithine (M00028)
- Adenine ribonucleotide biosynthesis, IMP => ADP,ATP (M00049)
- Guanine ribonucleotide biosynthesis, IMP => GDP,GTP (M00050)
- Pyrimidine ribonucleotide biosynthesis, UMP => UDP/UTP,CDP/CTP (M00052)
- Cytochrome c oxidase, cbb3-type (M00156)
- Deoxyribonucleotide biosynthesis, ADP/GDP/CDP/UDP => dATP/dGTP/dCTP/dUTP (M00053)
- CMP-KDO biosynthesis, ribulose-5P => CMP-KDO (M00063)
- ADP-LDmanHep biosynthesis, sedoheptulose-7P => ADP-LDmanHep (M00064)
- NADH:quinone oxidoreductase, prokaryotes (M00144)
- Citrate cycle, first carbon oxidation, oxaloacetate => 2-oxoglutarate (M00010)
- Glycolysis, core module involving three-carbon compounds (M00002)
- Gluconeogenesis, oxaloacetate => fructose-6P (M00003)
- PRPP biosynthesis, ribose-5P => PRPP (M00005)
- NAD biosynthesis, aspartate => quinolinate => NAD (M00115)
- Pentose phosphate pathway, non-oxidative phase, fructose-6P => ribose-5P (M00007)
- Proline biosynthesis, glutamate => proline (M00015)
- Methionine biosynthesis, aspartate => homoserine => methionine (M00017)
- Threonine biosynthesis, aspartate => homoserine => threonine (M00018)
- Coenzyme A biosynthesis, pantothenate => CoA (M00120)
- Heme biosynthesis, plants and bacteria, glutamate => heme (M00121)
- Biotin biosynthesis, pimeloyl-ACP/CoA => biotin (M00123)
- Denitrification, nitrate => nitrogen (M00529)
- Cytochrome bc1 complex respiratory unit (M00151)
- Sulfur oxidation, SOX system, thiosulfate => sulfate (M00595)
- Isoleucine biosynthesis, threonine => 2-oxobutanoate => isoleucine (M00570)
- F-type ATPase, prokaryotes and chloroplasts (M00157)
- Phosphate acetyltransferase-acetate kinase pathway, acetyl-CoA => acetate (M00579)
- Leucine biosynthesis, 2-oxoisovalerate => 2-oxoisocaproate (M00432)
- Fatty acid biosynthesis, initiation (M00082)
- Fatty acid biosynthesis, elongation (M00083)
- Pyruvate oxidation, pyruvate => acetyl-CoA (M00307)
- Phosphatidylethanolamine (PE) biosynthesis, PA => PS => PE (M00093)
- Arginine biosynthesis, ornithine => arginine (M00844)
- Molybdenum cofactor biosynthesis, GTP => molybdenum cofactor (M00880)
- Menaquinone biosynthesis, modified futalosine pathway (M00931)
- UDP-GlcNAc biosynthesis, prokaryotes, Fru-6P => UDP-GlcNAc (M00909)
- Thiamine salvage pathway, HMP/HET => TMP (M00899)
- UDP-MurNAc biosynthesis, Fru-6P => UDP-MurNAc (M00995)
- PreQ1 biosynthesis, GTP => 7-Aminomethyl-7-deazaguanine (M00988)
- CMP-Leg5Ac7Ac biosynthesis, UDP-BacNAc4NAc => CMP-Leg5Ac7Ac (M01011)
- Sulfide oxidation, sulfide => sulfur (M00985)
